Path2Models BMID000000140780: C5-Branched dibasic acid metabolism
Organism: Corynebacterium pseudotuberculosis (strain FRC41)
5 reactions and 9 genes.
The model assigns no subsystems; reactions are grouped by the KEGG pathway of their KEGG reaction, so a group may be only a fragment of its pathway. Arrows are two-way because the pipeline did not curate directions.

1. R03898 (MNXR15483_i), EC 4.2.1.35
   H2O + citraconate(2-) <-> D-erythro-3-methylmalate(2-)  (intracellular)
   Genes: cpfrc_00911 or cpfrc_00912

2. (2R,3S)-3-methylmalate:NAD+ oxidoreductase (MNXR14719_i), EC 1.1.1.85, 1.1.1.n5
   NADH(2-) + CO(2) + 2-oxobutanoate <-> D-erythro-3-methylmalate(2-) + NAD(+)  (intracellular)
   Genes: cpfrc_00900

3. (R)-2-Methylmalate hydro-lyase (MNXR7636_i), EC 4.2.1.35
   H2O + citraconate(2-) <-> D-citramalate(2-)  (intracellular)
   Genes: cpfrc_00911 or cpfrc_00912

4. pyruvate:pyruvate acetaldehydetransferase (decarboxylating) (MNXR392_i), EC 2.2.1.6, 4.1.3.18
   H(+) + 2 pyruvate <-> CO(2) + 2-acetyllactate  (intracellular)
   Genes: cpfrc_00891 or cpfrc_00893 or MetaCyc_GH5Y_916_MONOMER or MetaCyc_GH5Y_917_MONOMER or MetaCyc_GH5Y_918_MONOMER

5. 2-Acetolactate carboxy-lyase (MNXR391_i), EC 4.1.1.5
   H(+) + 2-acetyllactate <-> CO(2) + (R)-acetoin  (intracellular)
   Genes: cpfrc_00787